One subsystem of filtered-Reactions.tbl (DriesClose/Validation-PaRMMoSaHN), a genome-scale metabolic model of an organism or community that the file does not name: 4 reactions and 2 genes.

1. glutamine synthetase, putative, EC 6.3.1.2
   NH3 + ATP + Undecaprenyl-diphospho-N-acetylmuramoyl-(N-acetylglucosamine)-L-alanyl-D-glutamyl-L-lysyl-D-alanyl-D-alanine → H+ + ADP + Phosphate + Undecaprenyl-diphospho-N-acetylmuramoyl-(N-acetylglucosamine)-L-alanyl-D-glutaminyl-L-lysyl-D-alanyl-D-alanine  (cytosol)
   Genes: KMAKEL_01125

2. glutamine synthetase, putative, EC 6.3.1.2
   NH3 + ATP + Undecaprenyl-diphospho-N-acetylmuramoyl--N-acetylglucosamine-L-ala-D-glu-meso-2-6-diaminopimeloyl-D-ala-D-ala → H+ + ADP + Phosphate + Undecaprenyl-diphospho-N-acetylmuramoyl-(N-acetylglucosamine)-L-alanyl-D-glutaminyl-meso-2,6-diaminopimeloyl-D-alanyl-D-alanine  (cytosol)
   Genes: KMAKEL_01125

3. L-Glutamate:ammonia ligase (ADP-forming), EC 6.3.1.2
   NH3 + ATP + L-Glutamate → H+ + ADP + Phosphate + L-Glutamine  (cytosol)
   Genes: KMAKEL_01125

4. L-Glutamate:ferredoxin oxidoreductase (transaminating), EC 1.4.7.1
   2 H+ + 2-Oxoglutarate + L-Glutamine + 2 Reducedferredoxin → 2 L-Glutamate + 2 Oxidizedferredoxin  (cytosol)
   Genes: KMAKEL_01170

Subsystem: ammonia assimilation cycle II